NAD metabolism in Enterococcus faecalis D3
Subsystem of AGORA2 Enterococcus faecalis D3, a genome-scale metabolic model of Enterococcus faecalis D3, version 2.01. It holds 11 reactions and 9 genes.

1. NAD Kinase, EC 2.7.1.23
   ATP + NAD+ -> ADP + H+ + NADP+  (cytosol)
   Genes: WMG_RS16045

2. NAD kinase (dTTP), EC 2.7.1.23
   dTTP + NAD+ -> dTDP + H+ + NADP+  (cytosol)
   Genes: WMG_RS16045

3. NADH peroxidase
   Hydrogen peroxide + H+ + NADH -> 2 H2O + NAD+  (cytosol)
   Genes: WMG_RS13575

4. Purine-Nucleoside Phosphorylase, EC 2.4.2.-, 2.4.2.1
   phosphate + N-Ribosylnicotinamide <-> H+ + Nicotinamide + alpha-D-Ribose 1-phosphate  (cytosol)
   Genes: (WMG_RS04605 or WMG_RS04600) or WMG_RS04600

5. nicotinamidase, EC 3.5.1.19
   H2O + Nicotinamide -> Nicotinate + Ammonium  (cytosol)
   Genes: WMG_RS18595

6. NAPRTase, EC 2.4.2.11
   H+ + Nicotinate + 5-Phospho-alpha-D-ribose 1-diphosphate -> Nicotinate D-ribonucleotide + Diphosphate  (cytosol)
   Genes: WMG_RS15840

7. Nicotinate-Nucleotide Adenylyltransferase, EC 2.7.7.1, 2.7.7.18
   ATP + H+ + Nicotinate D-ribonucleotide -> Deamino-NAD+ + Diphosphate  (cytosol)
   Genes: 1169288.3.2525_4.peg

8. NAD synthase (nh3), EC 6.3.1.5, 6.3.5.1
   ATP + Deamino-NAD+ + Ammonium -> AMP + H+ + NAD+ + Diphosphate  (cytosol)
   Genes: 1169288.3.2343.peg

9. Nicotinate-nucleotide dimethylbenzimidazole phosphoribosyltransferase, EC 2.4.2.21
   5,6-Dimethylbenzimidazole + Nicotinate D-ribonucleotide -> N1-(5-Phospho-alpha-D-ribosyl)-5,6-dimethylbenzimidazole + H+ + Nicotinate  (cytosol)

10. nucleotide phosphatase, EC 2.4.2.1
   H+ + Nicotinate + alpha-D-Ribose 1-phosphate <-> Nicotinate D-ribonucleoside + phosphate  (cytosol)
   Genes: WMG_RS04605 or WMG_RS04600

11. Nicotinate D-Ribonucleotide Phosphohydrolase, EC 3.1.3.-, 3.1.3.5
   H2O + Nicotinate D-ribonucleotide -> Nicotinate D-ribonucleoside + phosphate  (cytosol)
   Genes: WMG_RS04215